Faecalibacterium_prausnitzii_SL3_3_kbase_refined (hzauzqy/Exogenous-Nutrients): Pyrimidine synthesis
Organism: Faecalibacterium prausnitzii
21 reactions and 15 genes.

1. Carbamoyl-Phosphate Synthase (Glutamine-Hydrolysing) (CBPS), EC 6.3.5.5
   2 ATP + L-glutamine + H2O + Bicarbonate → 2 ADP + Carbamoyl phosphate + L-glutamate + 2 H+ + phosphate  (cytosol)
   Genes: Faecalibacterium_prausnitzii_SL3_3.fna_assembly.RAST.CDS.1814 and Faecalibacterium_prausnitzii_SL3_3.fna_assembly.RAST.CDS.1813

2. aspartate carbamoyltransferase (ASPCT), EC 2.1.3.2
   L-aspartate + Carbamoyl phosphate → N-Carbamoyl-L-aspartate + H+ + phosphate  (cytosol)
   Genes: Faecalibacterium_prausnitzii_SL3_3.fna_assembly.RAST.CDS.3210 or Faecalibacterium_prausnitzii_SL3_3.fna_assembly.RAST.CDS.3211 or Faecalibacterium_prausnitzii_SL3_3.fna_assembly.RAST.CDS.1696

3. Dihydroorotase (DHORTS), EC 3.5.2.3
   (S)-dihydroorotate + H2O ⇌ N-Carbamoyl-L-aspartate + H+  (cytosol)
   Genes: Faecalibacterium_prausnitzii_SL3_3.fna_assembly.RAST.CDS.1807

4. CTP Synthase (Glutamine) (CTPS2), EC 6.3.4.2
   ATP + L-glutamine + H2O + UTP → ADP + CTP + L-glutamate + 2 H+ + phosphate  (cytosol)
   Genes: Faecalibacterium_prausnitzii_SL3_3.fna_assembly.RAST.CDS.3104

5. dihydoorotic acid dehydrogenase NAD (DHORD6)
   (S)-dihydroorotate + NAD+ ⇌ H+ + NADH + Orotate  (cytosol)
   Genes: Faecalibacterium_prausnitzii_SL3_3.fna_assembly.RAST.CDS.1811 or Faecalibacterium_prausnitzii_SL3_3.fna_assembly.RAST.CDS.1810

6. Orotidine-5-phosphate pyrophosphate phosphoribosyltransferase (OROTPT)
   Orotate + 5-Phospho-alpha-D-ribose 1-diphosphate → Orotidine 5-phosphate + Diphosphate  (cytosol)
   Genes: Faecalibacterium_prausnitzii_SL3_3.fna_assembly.RAST.CDS.1812

7. Orotidine-5-Phosphate Decarboxylase (OMPDC), EC 4.1.1.23
   H+ + Orotidine 5-phosphate → CO2 + UMP  (cytosol)
   Genes: Faecalibacterium_prausnitzii_SL3_3.fna_assembly.RAST.CDS.1808 or Faecalibacterium_prausnitzii_SL3_3.fna_assembly.RAST.CDS.1809

8. Uridine Kinase (ATP:Uridine) (URIK1), EC 2.7.1.213, 2.7.1.48
   ATP + Uridine → ADP + H+ + UMP  (cytosol)
   Genes: Faecalibacterium_prausnitzii_SL3_3.fna_assembly.RAST.CDS.1441

9. cytidine kinase (dCTP:Cytidine) (URIK10)
   Cytidine + dCTP → CMP + dCDP + H+  (cytosol)
   Genes: Faecalibacterium_prausnitzii_SL3_3.fna_assembly.RAST.CDS.1441 or Faecalibacterium_prausnitzii_SL3_3.fna_assembly.RAST.CDS.297 or Faecalibacterium_prausnitzii_SL3_3.fna_assembly.RAST.CDS.2968

10. cytidine kinase (dUTP:Cytidine) (URIK11)
   Cytidine + dUTP → CMP + dUDP + H+  (cytosol)
   Genes: Faecalibacterium_prausnitzii_SL3_3.fna_assembly.RAST.CDS.1441 or Faecalibacterium_prausnitzii_SL3_3.fna_assembly.RAST.CDS.2968 or Faecalibacterium_prausnitzii_SL3_3.fna_assembly.RAST.CDS.297

11. cytidine kinase (dATP:Cytidine) (URIK12)
   Cytidine + dATP → CMP + dADP + H+  (cytosol)
   Genes: Faecalibacterium_prausnitzii_SL3_3.fna_assembly.RAST.CDS.1441 or Faecalibacterium_prausnitzii_SL3_3.fna_assembly.RAST.CDS.297 or Faecalibacterium_prausnitzii_SL3_3.fna_assembly.RAST.CDS.2968

12. cytidine kinase (dGTP:Cytidine) (URIK13)
   Cytidine + dGTP → CMP + dGDP + H+  (cytosol)
   Genes: Faecalibacterium_prausnitzii_SL3_3.fna_assembly.RAST.CDS.1441 or Faecalibacterium_prausnitzii_SL3_3.fna_assembly.RAST.CDS.2968 or Faecalibacterium_prausnitzii_SL3_3.fna_assembly.RAST.CDS.297

13. cytidine kinase (dTTP:Cytidine) (URIK14)
   Cytidine + dTTP → CMP + dTDP + H+  (cytosol)
   Genes: Faecalibacterium_prausnitzii_SL3_3.fna_assembly.RAST.CDS.1441 or Faecalibacterium_prausnitzii_SL3_3.fna_assembly.RAST.CDS.297 or Faecalibacterium_prausnitzii_SL3_3.fna_assembly.RAST.CDS.2968

14. uridine kinase (GTP:Uridine) (URIK2), EC 2.7.1.48
   GTP + Uridine → GDP + H+ + UMP  (cytosol)
   Genes: Faecalibacterium_prausnitzii_SL3_3.fna_assembly.RAST.CDS.1441

15. uridine kinase (ITP:Uridine) (URIK3), EC 2.7.1.48
   ITP(3-) + Uridine → H+ + IDP(3-) + UMP  (cytosol)
   Genes: Faecalibacterium_prausnitzii_SL3_3.fna_assembly.RAST.CDS.1441

16. uridine kinase (UTP:Uridine) (URIK4)
   Uridine + UTP → H+ + UDP + UMP  (cytosol)
   Genes: Faecalibacterium_prausnitzii_SL3_3.fna_assembly.RAST.CDS.1441 or Faecalibacterium_prausnitzii_SL3_3.fna_assembly.RAST.CDS.297 or Faecalibacterium_prausnitzii_SL3_3.fna_assembly.RAST.CDS.2968

17. uridine kinase (dCTP:Uridine) (URIK5)
   dCTP + Uridine → dCDP + H+ + UMP  (cytosol)
   Genes: Faecalibacterium_prausnitzii_SL3_3.fna_assembly.RAST.CDS.1441 or Faecalibacterium_prausnitzii_SL3_3.fna_assembly.RAST.CDS.297 or Faecalibacterium_prausnitzii_SL3_3.fna_assembly.RAST.CDS.2968

18. uridine kinase (dUTP:Uridine) (URIK6)
   dUTP + Uridine → dUDP + H+ + UMP  (cytosol)
   Genes: Faecalibacterium_prausnitzii_SL3_3.fna_assembly.RAST.CDS.1441 or Faecalibacterium_prausnitzii_SL3_3.fna_assembly.RAST.CDS.2968 or Faecalibacterium_prausnitzii_SL3_3.fna_assembly.RAST.CDS.297

19. uridine kinase (dATP:Uridine) (URIK7)
   dATP + Uridine → dADP + H+ + UMP  (cytosol)
   Genes: Faecalibacterium_prausnitzii_SL3_3.fna_assembly.RAST.CDS.1441 or Faecalibacterium_prausnitzii_SL3_3.fna_assembly.RAST.CDS.2968 or Faecalibacterium_prausnitzii_SL3_3.fna_assembly.RAST.CDS.297

20. uridine kinase (dGTP:Uridine) (URIK8)
   dGTP + Uridine → dGDP + H+ + UMP  (cytosol)
   Genes: Faecalibacterium_prausnitzii_SL3_3.fna_assembly.RAST.CDS.1441 or Faecalibacterium_prausnitzii_SL3_3.fna_assembly.RAST.CDS.2968 or Faecalibacterium_prausnitzii_SL3_3.fna_assembly.RAST.CDS.297

21. uridine kinase (dTTP:Uridine) (URIK9)
   dTTP + Uridine → dTDP + H+ + UMP  (cytosol)
   Genes: Faecalibacterium_prausnitzii_SL3_3.fna_assembly.RAST.CDS.1441 or Faecalibacterium_prausnitzii_SL3_3.fna_assembly.RAST.CDS.2968 or Faecalibacterium_prausnitzii_SL3_3.fna_assembly.RAST.CDS.297

Genes: Faecalibacterium_prausnitzii_SL3_3.fna_assembly.RAST.CDS.3210, Faecalibacterium_prausnitzii_SL3_3.fna_assembly.RAST.CDS.3211, Faecalibacterium_prausnitzii_SL3_3.fna_assembly.RAST.CDS.1696, Faecalibacterium_prausnitzii_SL3_3.fna_assembly.RAST.CDS.1814, Faecalibacterium_prausnitzii_SL3_3.fna_assembly.RAST.CDS.1813, Faecalibacterium_prausnitzii_SL3_3.fna_assembly.RAST.CDS.3104, Faecalibacterium_prausnitzii_SL3_3.fna_assembly.RAST.CDS.1811, Faecalibacterium_prausnitzii_SL3_3.fna_assembly.RAST.CDS.1810, Faecalibacterium_prausnitzii_SL3_3.fna_assembly.RAST.CDS.1807, Faecalibacterium_prausnitzii_SL3_3.fna_assembly.RAST.CDS.1808, Faecalibacterium_prausnitzii_SL3_3.fna_assembly.RAST.CDS.1809, Faecalibacterium_prausnitzii_SL3_3.fna_assembly.RAST.CDS.1812, Faecalibacterium_prausnitzii_SL3_3.fna_assembly.RAST.CDS.1441, Faecalibacterium_prausnitzii_SL3_3.fna_assembly.RAST.CDS.297, Faecalibacterium_prausnitzii_SL3_3.fna_assembly.RAST.CDS.2968